Bacillus_cereus_03BB108_SEED_model (yw595/SEED): Glycine, serine and threonine metabolism
Organism: Bacillus cereus 03BB108
23 reactions and 35 genes.
The model file names no subsystems; reactions are grouped by the subsystem or pathway that their identifiers have in BiGG, VMH, KEGG or MetaCyc, so a group may be only a fragment of its pathway.

1. Sarcosine:oxygen oxidoreductase (demethylating), EC 1.5.3.1
   H2O + O2 + Sarcosine -> H2O2 + Glycine + Formaldehyde  (cytosol)
   Genes: peg.1150

2. glycine:lipoylprotein oxidoreductase (decarboxylating and, EC 1.4.4.2
   Glycine + H+ + Lipoylprotein -> CO2 + S-Aminomethyldihydrolipoylprotein  (cytosol)
   Genes: peg.3963 and peg.3964

3. S-aminomethyldihydrolipoylprotein:(6S)-tetrahydrofolate, EC 2.1.2.10
   Tetrahydrofolate + S-Aminomethyldihydrolipoylprotein -> NH3 + 5-10-Methylenetetrahydrofolate + Dihydrolipolprotein  (cytosol)
   Genes: peg.1611 and peg.3962

4. dihydrolipoylprotein:NAD+ oxidoreductase, EC 1.8.1.4
   NAD + Dihydrolipolprotein <-> NADH + H+ + Lipoylprotein  (cytosol)
   Genes: (peg.1611) or (peg.1611 and peg.3963 and peg.3964)

5. Succinyl-CoA:glycine C-succinyl-transferase(decarboxylating), EC 2.3.1.37
   Acetyl-CoA + Glycine <-> CoA + L-2-Amino-acetoacetate  (cytosol)
   Genes: peg.4800

6. L-Threonine:NAD+ oxidoreductase, EC 1.1.1.103
   NAD + L-Threonine <-> NADH + H+ + L-2-Amino-acetoacetate  (cytosol)
   Genes: peg.4799

7. Aminoacetic acid:oxygen oxidoreductase (deaminating), EC 1.4.3.3
   H2O + O2 + Glycine -> NH3 + H2O2 + Glyoxalate  (cytosol)
   Genes: peg.4306

8. L-Homoserine:NADP+ oxidoreductase, EC 1.1.1.3
   NADP + L-Homoserine <-> NADPH + H+ + L-Aspartate4-semialdehyde  (cytosol)
   Genes: (peg.927) or (peg.3055) or (peg.4938)

9. L-Homoserine:NAD+ oxidoreductase, EC 1.1.1.3
   NAD + L-Homoserine <-> NADH + H+ + L-Aspartate4-semialdehyde  (cytosol)
   Genes: (peg.927) or (peg.3055) or (peg.4938)

10. D-Glycerate:NADP+ 2-oxidoreductase, EC 1.1.1.26
   NAD + Glycerate <-> NADH + H+ + Hydroxypyruvate  (cytosol)
   Genes: (peg.1522) or (peg.4988)

11. D-Glycerate:NADP+ 2-oxidoreductase, EC 1.1.1.79
   NADP + Glycerate <-> NADPH + H+ + Hydroxypyruvate  (cytosol)
   Genes: (peg.1522) or (peg.4988)

12. L-Cystathionine Lysteine-lyase (deaminating), EC 4.4.1.1
   H2O + Cystathionine -> NH3 + L-Cysteine + 2-Oxobutyrate  (cytosol)
   Genes: peg.2480

13. 3-Phosphoserine:2-oxoglutarate aminotransferase, EC 2.6.1.52
   2-Oxoglutarate + phosphoserine <-> L-Glutamate + 3-Phosphonooxypyruvate  (cytosol)
   Genes: peg.349

14. 3-Phospho-D-glycerate:NAD+ 2-oxidoreductase, EC 1.1.1.95
   NAD + 3-Phosphoglycerate <-> NADH + H+ + 3-Phosphonooxypyruvate  (cytosol)
   Genes: peg.348

15. ATP:L-homoserine O-phosphotransferase, EC 2.7.1.39
   ATP + L-Homoserine <-> ADP + O-Phospho-L-homoserine  (cytosol)
   Genes: (peg.5131) or (peg.4936)

16. O-Phospho-L-homoserine phospho-lyase (adding water), EC 4.2.99.2
   H2O + O-Phospho-L-homoserine -> Phosphate + H+ + L-Threonine  (cytosol)
   Genes: peg.4937

17. L-threonine ammonia-lyase, EC 4.3.1.19
   L-Threonine -> NH3 + 2-Oxobutyrate  (cytosol)
   Genes: (peg.2581) or (peg.760)

18. D-serine ammonia-lyase, EC 4.3.1.18
   D-Serine -> NH3 + Pyruvate  (cytosol)
   Genes: (peg.5904) or (peg.2643)

19. L-serine ammonia-lyase, EC 4.3.1.15
   L-Serine -> NH3 + Pyruvate  (cytosol)
   Genes: (peg.336 and peg.337) or (peg.4864 and peg.4865)

20. ATP:L-aspartate 4-phosphotransferase, EC 2.7.2.4
   ATP + L-Aspartate + H+ <-> ADP + 4-Phospho-L-aspartate  (cytosol)
   Genes: (peg.2619) or (peg.2237)

21. L-Aspartate-4-semialdehyde:NADP+ oxidoreductase (phosphorylating), EC 1.2.1.11
   NADPH + 4-Phospho-L-aspartate -> NADP + Phosphate + L-Aspartate4-semialdehyde  (cytosol)
   Genes: (peg.724) or (peg.2238)

22. L-Serine hydro-lyase (adding indoleglycerol-phosphate), EC 4.2.1.20
   L-Serine + Indoleglycerol phosphate <-> H2O + L-Tryptophan + Glyceraldehyde3-phosphate  (cytosol)
   Genes: peg.5306 and peg.5307

23. ATP:(R)-glycerate 3-phosphotransferase, EC 2.7.1.31
   ATP + Glycerate <-> ADP + 3-Phosphoglycerate  (cytosol)
   Genes: (peg.3758) or (peg.4482)